Pathway: Methane metabolism - Streptomyces sp. Mg1
KEGG pathway strm00680
Organism: Streptomyces sp. Mg1 (Prokaryotes > Bacteria > Actinomycetota > Streptomyces)
Projected from a reference pathway through KEGG orthologs, so not all of it need apply to this organism.
Class: Metabolism > Energy metabolism

Methane is metabolized principally by methanotrophs and methanogens in the global carbon cycle. Methanotrophs consume methane as the only source of carbon, while methanogens produce methane as a metabolic byproduct. Methylotrophs, which are microorganisms that can obtain energy for growth by oxidizing one-carbon compounds, such as methanol and methane, are situated between methanotrophs and methanogens. Methanogens can obtain energy for growth by converting a limited number of substrates to methane under anaerobic conditions. Three types of methanogenic pathways are known: CO2 to methane, methanol to methane, and acetate to methane. Methanogens use 2-mercaptoethanesulfonate (CoM; coenzyme M) as the terminal methyl carrier in methanogenesis and have four enzymes for CoM biosynthesis. Coenzyme B-Coenzyme M heterodisulfide reductase (Hdr), requiring for the final reaction steps of methanogenic pathway, is divided into two types: cytoplasmic HdrABC in most methanogens and membrane-bound HdrED in Methanosarcina species. In methanotrophs and methyltrophs methane is oxidized to form formaldehyde, which is at the diverging point for further oxidation to CO2 for energy source and assimilation for biosynthesis. There are three pathways that convert formaldehyde to C2 or C3 compounds: serine pathway, ribulose monophosphate pathway, and xylulose monophosphate pathway. The first two pathways are found in prokaryotes and the third is found in yeast. As a special case of methylotrophs, various amines can be used as carbon sources in trimethylamine metabolism.

[Serine biosynthesis, glycerate-3P => serine (module M00020, complete in this genome)]
1) 3-Phospho-D-glycerate => 3-Phosphonooxypyruvate. 3-Phospho-D-glycerate + NAD+ <=> 3-Phosphonooxypyruvate + NADH + H+ (R01513, EC 1.1.1.95). Catalysed by D-3-phosphoglycerate dehydrogenase / 2-oxoglutarate reductase: M444_24285.
2) 3-Phosphonooxypyruvate => O-Phospho-L-serine. O-Phospho-L-serine + 2-Oxoglutarate <=> 3-Phosphonooxypyruvate + L-Glutamate (R04173, EC 2.6.1.52). Catalysed by phosphoserine aminotransferase: M444_15985.
3) O-Phospho-L-serine => L-Serine. O-Phospho-L-serine + H2O <=> L-Serine + Orthophosphate (R00582, EC 3.1.3.3). Catalysed by phosphoserine phosphatase: M444_09415, M444_17625.

[Formaldehyde assimilation, ribulose monophosphate pathway (module M00345, partly present)]
1) D-Ribulose 5-phosphate + Formaldehyde => D-arabino-Hex-3-ulose 6-phosphate. Reaction R05338. No gene is listed for this step.
2) D-arabino-Hex-3-ulose 6-phosphate => D-Fructose 6-phosphate. Reaction R05339. No gene is listed for this step.
3) D-Fructose 6-phosphate => D-Fructose 1,6-bisphosphate. ATP + D-Fructose 6-phosphate <=> ADP + D-Fructose 1,6-bisphosphate (R00756, EC 2.7.1.11). Catalysed by 6-phosphofructokinase 2: M444_33510; ATP-dependent phosphofructokinase / diphosphate-dependent phosphofructokinase: M444_10855, M444_23825, M444_28665.
4) D-Fructose 1,6-bisphosphate <=> D-Glyceraldehyde 3-phosphate. D-Fructose 1,6-bisphosphate <=> Glycerone phosphate + D-Glyceraldehyde 3-phosphate (R01068, EC 4.1.2.13). Catalysed by fructose-bisphosphate aldolase, class II: M444_06060, M444_18830.

[Further reactions]
* Glycine => L-Serine. 5,10-Methylenetetrahydrofolate + Glycine + H2O <=> Tetrahydrofolate + L-Serine (R00945, EC 2.1.2.1). Catalysed by glycine hydroxymethyltransferase: glyA (M444_21310), M444_23505, M444_24060.
* 2-Phospho-D-glycerate <=> Phosphoenolpyruvate. 2-Phospho-D-glycerate <=> Phosphoenolpyruvate + H2O (R00658, EC 4.2.1.11). Catalysed by enolase 1/2/3: eno (M444_14555).
* Phosphoenolpyruvate => Oxaloacetate. Orthophosphate + Oxaloacetate <=> H2O + Phosphoenolpyruvate + CO2 (R00345, EC 4.1.1.31). Catalysed by phosphoenolpyruvate carboxylase: M444_14710.
* Oxaloacetate => (S)-Malate. (S)-Malate + NAD+ <=> Oxaloacetate + NADH + H+ (R00342, EC 1.1.1.37). Catalysed by malate dehydrogenase: M444_21260.
* Acetate <=> Acetyl phosphate. ATP + Acetate <=> ADP + Acetyl phosphate (R00315, EC 2.7.2.1). Catalysed by acetate kinase: M444_23815.
* Acetyl phosphate <=> Acetyl-CoA. Acetyl-CoA + Orthophosphate <=> CoA + Acetyl phosphate (R00230, EC 2.3.1.8). Catalysed by phosphate acetyltransferase: M444_23820.
* Acetate <=> Acetyl-CoA. ATP + Acetate + CoA <=> AMP + Diphosphate + Acetyl-CoA (R00235, EC 6.2.1.1). Catalysed by acetyl-CoA synthetase: M444_02115, M444_19170, M444_27100.
* 5-Amino-6-(1-D-ribitylamino)uracil => 5-Amino-5-(4-hydroxybenzyl)-6-(D-ribitylimino)-5,6-dihydrouracil. 5-Amino-6-(1-D-ribitylamino)uracil + L-Tyrosine + S-Adenosyl-L-methionine <=> 5-Amino-5-(4-hydroxybenzyl)-6-(D-ribitylimino)-5,6-dihydrouracil + Iminoglycine + L-Methionine + 5'-Deoxyadenosine (R12161, EC 2.5.1.147). Catalysed by FO synthase: fbiC (M444_15375).
* 5-Amino-5-(4-hydroxybenzyl)-6-(D-ribitylimino)-5,6-dihydrouracil => 7,8-Didemethyl-8-hydroxy-5-deazariboflavin. 5-Amino-5-(4-hydroxybenzyl)-6-(D-ribitylimino)-5,6-dihydrouracil + S-Adenosyl-L-methionine <=> 7,8-Didemethyl-8-hydroxy-5-deazariboflavin + Ammonia + L-Methionine + 5'-Deoxyadenosine (R12162, EC 4.3.1.32). Catalysed by FO synthase: fbiC.
* (2S)-Lactyl-2-diphospho-5'-guanosine + 7,8-Didemethyl-8-hydroxy-5-deazariboflavin => Coenzyme F420-0. 7,8-Didemethyl-8-hydroxy-5-deazariboflavin + (2S)-Lactyl-2-diphospho-5'-guanosine <=> Coenzyme F420-0 + GMP (R09398, EC 2.7.8.28). Catalysed by LPPG:FO 2-phospho-L-lactate transferase: M444_14300.
* Coenzyme F420-0 => Coenzyme F420-1. Coenzyme F420-0 + GTP + L-Glutamate <=> Coenzyme F420-1 + GDP + Orthophosphate (R09399, EC 6.3.2.31). Catalysed by dehydro coenzyme F420 reductase / coenzyme F420-0:L-glutamate ligase / coenzyme F420-1:gamma-L-glutamate ligase: M444_14305.
* Coenzyme F420-1 => Coenzyme F420. Coenzyme F420-1 + GTP + L-Glutamate <=> Coenzyme F420 + GDP + Orthophosphate (R09400, EC 6.3.2.34). Catalysed by dehydro coenzyme F420 reductase / coenzyme F420-0:L-glutamate ligase / coenzyme F420-1:gamma-L-glutamate ligase: M444_14305.
* (2R)-O-Phospho-3-sulfolactate => (2R)-3-Sulfolactate. (2R)-O-Phospho-3-sulfolactate + H2O <=> (2R)-3-Sulfolactate + Orthophosphate (R05789, EC 3.1.3.71). Catalysed by 2-phosphosulfolactate phosphatase: M444_03505.
* (2R)-3-Sulfolactate => 3-Sulfopyruvate. (2R)-3-Sulfolactate + NAD+ <=> 3-Sulfopyruvate + NADH + H+ (R07136, EC 1.1.1.37). Catalysed by malate dehydrogenase: M444_21260.
* D-Fructose 1,6-bisphosphate => D-Fructose 6-phosphate. D-Fructose 1,6-bisphosphate + H2O <=> D-Fructose 6-phosphate + Orthophosphate (R00762, EC 3.1.3.11). Catalysed by fructose-1,6-bisphosphatase II: M444_22165.
* L-Serine => 5,10-Methylenetetrahydromethanopterin. L-Serine + 5,6,7,8-Tetrahydromethanopterin <=> 5,10-Methylenetetrahydromethanopterin + Glycine + H2O (R09099, EC 2.1.2.1). Catalysed by glycine hydroxymethyltransferase: glyA, M444_23505, M444_24060.
* 2-Phospho-D-glycerate <=> 3-Phospho-D-glycerate (R01518, EC 5.4.2.11). Catalysed by 2,3-bisphosphoglycerate-dependent phosphoglycerate mutase: M444_16405; 2,3-bisphosphoglycerate-dependent phosphoglycerate mutase: M444_29760.
* Enolpyruvoyl-2-diphospho-5'-guanosine + 7,8-Didemethyl-8-hydroxy-5-deazariboflavin => Dehydro coenzyme F420-0. Enolpyruvoyl-2-diphospho-5'-guanosine + 7,8-Didemethyl-8-hydroxy-5-deazariboflavin <=> GMP + Dehydro coenzyme F420-0 (R12648, EC 2.7.8.28). Catalysed by LPPG:FO 2-phospho-L-lactate transferase: M444_14300.
* Dehydro coenzyme F420-0 => Coenzyme F420-0. Coenzyme F420-0 + FMN <=> Dehydro coenzyme F420-0 + Reduced FMN (R12720, EC 1.3.8.17). Catalysed by dehydro coenzyme F420 reductase / coenzyme F420-0:L-glutamate ligase / coenzyme F420-1:gamma-L-glutamate ligase: M444_14305.
* Formate => CO2. Formate + NAD+ <=> H+ + CO2 + NADH (R00519, EC 1.17.1.9). Catalysed by formate dehydrogenase subunit gamma: M444_18510.
* Pyruvate => Phosphoenolpyruvate. ATP + Pyruvate + H2O <=> AMP + Phosphoenolpyruvate + Orthophosphate (R00199, EC 2.7.9.2). Catalysed by pyruvate, water dikinase: M444_02175.
* Formaldehyde => Formate. Formaldehyde + NAD+ + H2O <=> Formate + NADH + H+ (R00604, EC 1.2.1.46). Catalysed by glutathione-independent formaldehyde dehydrogenase: M444_03310.
* S-(Hydroxymethyl)glutathione => S-Formylglutathione. S-(Hydroxymethyl)glutathione + NAD+ <=> S-Formylglutathione + NADH + H+ (R06983, EC 1.1.1.284). Catalysed by S-(hydroxymethyl)glutathione dehydrogenase / alcohol dehydrogenase: M444_08860, M444_11675.

[Compounds on the reference map, across all species]
CO2; Pyruvate; Acetyl-CoA; Acetate; Oxaloacetate; Glycine; Glyoxylate; Formate; L-Serine; Formaldehyde; Phosphoenolpyruvate; L-Tyrosine; D-Fructose 6-phosphate; Tetrahydrofolate; Glycerone phosphate; D-Glyceraldehyde 3-phosphate; Methanol; 5,10-Methylenetetrahydrofolate; (S)-Malate; Hydroxypyruvate; Glycerone; 3-Phospho-D-glycerate; D-Ribulose 5-phosphate; Methylamine; Acetyl phosphate; D-Xylulose 5-phosphate; CO; D-Glycerate; 2-Oxoadipate; D-Fructose 1,6-bisphosphate; Tyramine; Dimethylamine; Trimethylamine; Sulfoacetaldehyde; 2-Phospho-D-glycerate; Methanofuran; Coenzyme F420; Formylmethanofuran; O-Phospho-L-serine; S-Formylglutathione; N-Methyl-L-glutamate; Reduced coenzyme F420; Trimethylamine N-oxide; 5,6,7,8-Tetrahydromethanopterin; 5-Formyl-5,6,7,8-tetrahydromethanopterin; Methane; 3-Phosphonooxypyruvate; Coenzyme M; 2-(Methylthio)ethanesulfonate; 5,10-Methenyltetrahydromethanopterin; L-Malyl-CoA; 5,10-Methylenetetrahydromethanopterin; 5-Methyl-5,6,7,8-tetrahydromethanopterin; Coenzyme B; 5-Amino-6-(1-D-ribitylamino)uracil; Coenzyme M 7-mercaptoheptanoylthreonine-phosphate heterodisulfide; 3-Sulfopyruvate; D-arabino-Hex-3-ulose 6-phosphate; (2R)-O-Phospho-3-sulfolactate; (2R)-3-Sulfolactate; S-(Hydroxymethyl)glutathione; (R)-(Homo)2-citrate; 2-Oxopimelate; 2-Oxosuberate; 7-Oxoheptanoic acid; 7-Mercaptoheptanoic acid; 7-Mercaptoheptanoylthreonine; (-)-threo-Iso(homo)2-citrate; (R)-(Homo)3-citrate; (-)-threo-Iso(homo)3-citrate; 5-Methyl-H4SPT; Tetrahydrosarcinapterin; Coenzyme F420-3; Coenzyme F420-1; Coenzyme F420-0; 7,8-Didemethyl-8-hydroxy-5-deazariboflavin; (2S)-Lactyl-2-diphospho-5'-guanosine; (2S)-2-Phospholactate; cis-(Homo)2-aconitate; cis-(Homo)3-aconitate; gamma-Glutamyltyramine; (5-Formylfuran-3-yl)methyl phosphate; [5-(Aminomethyl)furan-3-yl]methyl phosphate; [5-(Aminomethyl)furan-3-yl]methyl diphosphate; (4-{4-[2-(gamma-L-Glutamylamino)ethyl]phenoxymethyl}furan-2-yl)methanamine; 5-Amino-5-(4-hydroxybenzyl)-6-(D-ribitylimino)-5,6-dihydrouracil; Dehydro coenzyme F420-0; Enolpyruvoyl-2-diphospho-5'-guanosine

[Modules complete in this genome]
* Serine biosynthesis, glycerate-3P => serine (M00020)

[Related pathways]
* Glycolysis / Gluconeogenesis; Pentose phosphate pathway; Glycine, serine and threonine metabolism; Lysine biosynthesis; Glyoxylate and dicarboxylate metabolism; Other carbon fixation pathways; Riboflavin metabolism; Folate biosynthesis; Nitrogen metabolism; Sulfur metabolism
